MG1655_limonene (neilswainston/subliminal): Glycerophospholipid metabolism (part 1 of 2)
Organism: Escherichia coli str. K-12 substr. MG1655
227 reactions and 22 genes.
The model file names no subsystems; reactions are grouped by the subsystem or pathway that their identifiers have in BiGG, VMH, KEGG or MetaCyc, so a group may be only a fragment of its pathway.

1. Apolipoprotein N-acyltransferase (phosphatidylethanolamine, periplasm) (ALPATE160pp)
   Applipoprotein + Phosphatidylethanolamine (dihexadecanoyl, n-C16:0) => 2-Acyl-sn-glycero-3-phosphoethanolamine (n-C16:0) + Lipoprotein  (periplasm)
   Genes: lpp [b1677] and lnt [b0657]

2. Aldose reductase (acetol) (ALR4x)
   Acetol + H+ + Nicotinamide adenine dinucleotide - reduced => (R)-Propane-1,2-diol + Nicotinamide adenine dinucleotide  (cytosol)
   Genes: gldA [b3945]

3. Glycerophosphodiester phosphodiesterase (Glycerophosphocholine) (GPDDA1), EC 3.1.4.2, 3.1.4.46
   Sn-Glycero-3-phosphocholine + H2O => Choline + Glycerol 3-phosphate + H+  (cytosol)
   Genes: ugpQ [b3449]

4. Glycerol-3-phosphate acyltransferase (C12:0) (G3PAT120), EC 2.3.1.15
   Dodecanoyl-ACP (n-C12:0ACP) + Glycerol 3-phosphate => 1-dodecanoyl-sn-glycerol 3-phosphate + Acyl carrier protein  (cytosol)
   Genes: plsB [b4041]

5. 1-tetradecanoyl-sn-glycerol 3-phosphate O-acyltransferase (n-C12:0) (AGPAT120), EC 2.3.1.51
   1-dodecanoyl-sn-glycerol 3-phosphate + Dodecanoyl-ACP (n-C12:0ACP) => Acyl carrier protein + 1,2-didodecanoyl-sn-glycerol 3-phosphate  (cytosol)
   Genes: plsC [b3018]

6. CDP-diacylglycerol synthetase (n-C12:0) (DASYN120), EC 2.7.7.41
   CTP + H+ + 1,2-didodecanoyl-sn-glycerol 3-phosphate => CDP-1,2-didodecanoylglycerol + Diphosphate  (cytosol)
   Genes: cdsA [b0175]

7. CDP-Diacylglycerol pyrophostatase (n-C12:0) (CDAPPA120), EC 3.6.1.26
   CDP-1,2-didodecanoylglycerol + H2O => CMP + 2 H+ + 1,2-didodecanoyl-sn-glycerol 3-phosphate  (cytosol)
   Genes: cdh [b3918]

8. Phosphatidate phosphatase (n-C12:0) (PAPA120)
   H2O + 1,2-didodecanoyl-sn-glycerol 3-phosphate => 1,2-Diacyl-sn-glycerol (didodecanoyl, n-C12:0) + Phosphate  (cytosol)
   Genes: pgpB [b1278]

9. Diacylglycerol kinase (n-C12:0) (DAGK120)
   1,2-Diacyl-sn-glycerol (didodecanoyl, n-C12:0) + ATP => ADP + H+ + 1,2-didodecanoyl-sn-glycerol 3-phosphate  (cytosol)
   Genes: dgkA [b4042]

10. Phosphatidylglycerol synthase (n-C12:0) (PGSA120), EC 2.7.8.5
   CDP-1,2-didodecanoylglycerol + Glycerol 3-phosphate => CMP + H+ + Phosphatidylglycerophosphate (didodecanoyl, n-C12:0)  (cytosol)
   Genes: pgsA [b1912]

11. Phosphatidylglycerol phosphate phosphatase (n-C14:0) (PGPP120), EC 3.1.3.27
   H2O + Phosphatidylglycerophosphate (didodecanoyl, n-C12:0) => Phosphatidylglycerol (didodecanoyl, n-C12:0) + Phosphate  (cytosol)
   Genes: pgpA [b0418] or pgpB [b1278]

12. Lysophospholipase L2 (acyltransferase, 2-acyl-glycerophosphoethanolamine, n-C12:0) (LPLIPAL2ATE120)
   2-Acyl-sn-glycero-3-phosphoethanolamine (n-C12:0) + Phosphatidylglycerol (didodecanoyl, n-C12:0) => Acyl phosphatidylglycerol (n-C12:0) + Sn-Glycero-3-phosphoethanolamine  (cytosol)
   Genes: pldB [b3825]

13. Glycerophosphodiester phosphodiesterase (Glycerophosphoethanolamine) (GPDDA2), EC 3.1.4.2, 3.1.4.46
   Sn-Glycero-3-phosphoethanolamine + H2O => Ethanolamine + Glycerol 3-phosphate + H+  (cytosol)
   Genes: ugpQ [b3449]

14. Glycerol-3-phosphate acyltransferase (C14:0) (G3PAT140), EC 2.3.1.15
   Glycerol 3-phosphate + Myristoyl-ACP (n-C14:0ACP) => 1-tetradecanoyl-sn-glycerol 3-phosphate + Acyl carrier protein  (cytosol)
   Genes: plsB [b4041]

15. 1-tetradecanoyl-sn-glycerol 3-phosphate O-acyltransferase (n-C14:0) (AGPAT140), EC 2.3.1.51
   1-tetradecanoyl-sn-glycerol 3-phosphate + Myristoyl-ACP (n-C14:0ACP) => Acyl carrier protein + 1,2-ditetradecanoyl-sn-glycerol 3-phosphate  (cytosol)
   Genes: plsC [b3018]

16. CDP-diacylglycerol synthetase (n-C14:0) (DASYN140), EC 2.7.7.41
   CTP + H+ + 1,2-ditetradecanoyl-sn-glycerol 3-phosphate => CDP-1,2-ditetradecanoylglycerol + Diphosphate  (cytosol)
   Genes: cdsA [b0175]

17. CDP-Diacylglycerol pyrophostatase (n-C14:0) (CDAPPA140), EC 3.6.1.26
   CDP-1,2-ditetradecanoylglycerol + H2O => CMP + 2 H+ + 1,2-ditetradecanoyl-sn-glycerol 3-phosphate  (cytosol)
   Genes: cdh [b3918]

18. Phosphatidate phosphatase (n-C14:0) (PAPA140)
   H2O + 1,2-ditetradecanoyl-sn-glycerol 3-phosphate => 1,2-Diacyl-sn-glycerol (ditetradecanoyl, n-C14:0) + Phosphate  (cytosol)
   Genes: pgpB [b1278]

19. Diacylglycerol kinase (n-C14:0) (DAGK140)
   1,2-Diacyl-sn-glycerol (ditetradecanoyl, n-C14:0) + ATP => ADP + H+ + 1,2-ditetradecanoyl-sn-glycerol 3-phosphate  (cytosol)
   Genes: dgkA [b4042]

20. Phosphatidylglycerol synthase (n-C14:0) (PGSA140)
   CDP-1,2-ditetradecanoylglycerol + Glycerol 3-phosphate => CMP + H+ + Phosphatidylglycerophosphate (ditetradecanoyl, n-C14:0)  (cytosol)
   Genes: pgsA [b1912]

21. Phosphatidylglycerol phosphate phosphatase (n-C14:0) (PGPP140)
   H2O + Phosphatidylglycerophosphate (ditetradecanoyl, n-C14:0) => Phosphatidylglycerol (ditetradecanoyl, n-C14:0) + Phosphate  (cytosol)
   Genes: pgpA [b0418] or pgpB [b1278]

22. Lysophospholipase L2 (acyltransferase, 2-acyl-glycerophosphoethanolamine, n-C14:0) (LPLIPAL2ATE140)
   2-Acyl-sn-glycero-3-phosphoethanolamine (n-C14:0) + Phosphatidylglycerol (ditetradecanoyl, n-C14:0) => Acyl phosphatidylglycerol (n-C14:0) + Sn-Glycero-3-phosphoethanolamine  (cytosol)
   Genes: pldB [b3825]

23. Lysophospholipase L2 (acyltransferase, 2-acyl-glycerophosphoglycerol, n-C14:0) (LPLIPAL2ATG140)
   2-Acyl-sn-glycero-3-phosphoglycerol (n-C14:0) + Phosphatidylglycerol (ditetradecanoyl, n-C14:0) => Acyl phosphatidylglycerol (n-C14:0) + Glycerophosphoglycerol  (cytosol)
   Genes: pldB [b3825]

24. Glycerophosphodiester phosphodiesterase (Glycerophosphoglycerol) (GPDDA4), EC 3.1.4.46
   Glycerophosphoglycerol + H2O => Glycerol 3-phosphate + Glycerol + H+  (cytosol)
   Genes: ugpQ [b3449]

25. Glycerol-3-phosphate acyltransferase (C14:1) (G3PAT141), EC 2.3.1.15
   Glycerol 3-phosphate + Cis-tetradec-7-enoyl-[acyl-carrier protein] (n-C14:1) => 1-tetradec-7-enoyl-sn-glycerol 3-phosphate + Acyl carrier protein  (cytosol)
   Genes: plsB [b4041]

26. 1-tetradec-7-enoyl-sn-glycerol 3-phosphate O-acyltransferase (n-C14:1) (AGPAT141), EC 2.3.1.51
   1-tetradec-7-enoyl-sn-glycerol 3-phosphate + Cis-tetradec-7-enoyl-[acyl-carrier protein] (n-C14:1) => Acyl carrier protein + 1,2-ditetradec-7-enoyl-sn-glycerol 3-phosphate  (cytosol)
   Genes: plsC [b3018]

27. CDP-diacylglycerol synthetase (n-C14:1) (DASYN141), EC 2.7.7.41
   CTP + H+ + 1,2-ditetradec-7-enoyl-sn-glycerol 3-phosphate => CDP-1,2-ditetradec-7-enoylglycerol + Diphosphate  (cytosol)
   Genes: cdsA [b0175]

28. CDP-Diacylglycerol pyrophostatase (n-C14:1) (CDAPPA141), EC 3.6.1.26
   CDP-1,2-ditetradec-7-enoylglycerol + H2O => CMP + 2 H+ + 1,2-ditetradec-7-enoyl-sn-glycerol 3-phosphate  (cytosol)
   Genes: cdh [b3918]

29. Phosphatidate phosphatase (n-C14:1) (PAPA141)
   H2O + 1,2-ditetradec-7-enoyl-sn-glycerol 3-phosphate => 1,2-Diacyl-sn-glycerol (ditetradec-7-enoyl, n-C14:1) + Phosphate  (cytosol)
   Genes: pgpB [b1278]

30. Diacylglycerol kinase (n-C14:1) (DAGK141)
   1,2-Diacyl-sn-glycerol (ditetradec-7-enoyl, n-C14:1) + ATP => ADP + H+ + 1,2-ditetradec-7-enoyl-sn-glycerol 3-phosphate  (cytosol)
   Genes: dgkA [b4042]

31. Phosphatidylglycerol synthase (n-C14:1) (PGSA141)
   CDP-1,2-ditetradec-7-enoylglycerol + Glycerol 3-phosphate => CMP + H+ + Phosphatidylglycerophosphate (ditetradec-7-enoyl, n-C14:1)  (cytosol)
   Genes: pgsA [b1912]

32. Phosphatidylglycerol phosphate phosphatase (n-C14:1) (PGPP141)
   H2O + Phosphatidylglycerophosphate (ditetradec-7-enoyl, n-C14:1) => Phosphatidylglycerol (ditetradec-7-enoyl, n-C14:1) + Phosphate  (cytosol)
   Genes: pgpA [b0418] or pgpB [b1278]

33. Lysophospholipase L2 (acyltransferase, 2-acyl-glycerophosphoethanolamine, n-C14:1) (LPLIPAL2ATE141)
   2-Acyl-sn-glycero-3-phosphoethanolamine (n-C14:1) + Phosphatidylglycerol (ditetradec-7-enoyl, n-C14:1) => Acyl phosphatidylglycerol (n-C14:1) + Sn-Glycero-3-phosphoethanolamine  (cytosol)
   Genes: pldB [b3825]

34. Lysophospholipase L2 (acyltransferase, 2-acyl-glycerophosphoglycerol, n-C14:1) (LPLIPAL2ATG141)
   2-Acyl-sn-glycero-3-phosphoglycerol (n-C14:1) + Phosphatidylglycerol (ditetradec-7-enoyl, n-C14:1) => Acyl phosphatidylglycerol (n-C14:1) + Glycerophosphoglycerol  (cytosol)
   Genes: pldB [b3825]

35. Phosphatidylserine syntase (n-C14:1) (PSSA141)
   CDP-1,2-ditetradec-7-enoylglycerol + L-Serine => CMP + H+ + Phosphatidylserine (ditetradec-7-enoyl, n-C14:1)  (cytosol)
   Genes: pssA [b2585]

36. Phosphatidylserine decarboxylase (n-C14:1) (PSD141)
   H+ + Phosphatidylserine (ditetradec-7-enoyl, n-C14:1) => CO2 + Phosphatidylethanolamine (ditetradec-7-enoyl, n-C14:1)  (cytosol)
   Genes: psd [b4160]

37. Glycerol-3-phosphate acyltransferase (C16:0) (G3PAT160), EC 2.3.1.15
   Glycerol 3-phosphate + Palmitoyl-ACP (n-C16:0ACP) => 1-hexadecanoyl-sn-glycerol 3-phosphate + Acyl carrier protein  (cytosol)
   Genes: plsB [b4041]

38. 1-hexadecanoyl-sn-glycerol 3-phosphate O-acyltransferase (n-C16:0) (AGPAT160), EC 2.3.1.51
   1-hexadecanoyl-sn-glycerol 3-phosphate + Palmitoyl-ACP (n-C16:0ACP) => Acyl carrier protein + 1,2-dihexadecanoyl-sn-glycerol 3-phosphate  (cytosol)
   Genes: plsC [b3018]

39. CDP-diacylglycerol synthetase (n-C16:0) (DASYN160), EC 2.7.7.41
   CTP + H+ + 1,2-dihexadecanoyl-sn-glycerol 3-phosphate => CDP-1,2-dihexadecanoylglycerol + Diphosphate  (cytosol)
   Genes: cdsA [b0175]

40. CDP-Diacylglycerol pyrophostatase (n-C16:0) (CDAPPA160), EC 3.6.1.26
   CDP-1,2-dihexadecanoylglycerol + H2O => CMP + 2 H+ + 1,2-dihexadecanoyl-sn-glycerol 3-phosphate  (cytosol)
   Genes: cdh [b3918]

41. Phosphatidate phosphatase (n-C16:0) (PAPA160), EC 3.1.3.4
   H2O + 1,2-dihexadecanoyl-sn-glycerol 3-phosphate => 1,2-Diacyl-sn-glycerol (dihexadecanoyl, n-C16:0) + Phosphate  (cytosol)
   Genes: pgpB [b1278]

42. Diacylglycerol kinase (n-C16:0) (DAGK160), EC 2.7.1.107
   1,2-Diacyl-sn-glycerol (dihexadecanoyl, n-C16:0) + ATP => ADP + H+ + 1,2-dihexadecanoyl-sn-glycerol 3-phosphate  (cytosol)
   Genes: dgkA [b4042]

43. Phosphatidylglycerol synthase (n-C16:0) (PGSA160), EC 2.7.8.5
   CDP-1,2-dihexadecanoylglycerol + Glycerol 3-phosphate => CMP + H+ + Phosphatidylglycerophosphate (dihexadecanoyl, n-C16:0)  (cytosol)
   Genes: pgsA [b1912]

44. Phosphatidylglycerol phosphate phosphatase (n-C16:0) (PGPP160), EC 3.1.3.27
   H2O + Phosphatidylglycerophosphate (dihexadecanoyl, n-C16:0) => Phosphatidylglycerol (dihexadecanoyl, n-C16:0) + Phosphate  (cytosol)
   Genes: pgpA [b0418] or pgpB [b1278]

45. Lysophospholipase L2 (acyltransferase, 2-acyl-glycerophosphoethanolamine, n-C16:0) (LPLIPAL2ATE160)
   2-Acyl-sn-glycero-3-phosphoethanolamine (n-C16:0) + Phosphatidylglycerol (dihexadecanoyl, n-C16:0) => Acyl phosphatidylglycerol (n-C16:0) + Sn-Glycero-3-phosphoethanolamine  (cytosol)
   Genes: pldB [b3825]

46. Lysophospholipase L2 (acyltransferase, 2-acyl-glycerophosphoglycerol, n-C16:0) (LPLIPAL2ATG160)
   2-Acyl-sn-glycero-3-phosphoglycerol (n-C16:0) + Phosphatidylglycerol (dihexadecanoyl, n-C16:0) => Acyl phosphatidylglycerol (n-C16:0) + Glycerophosphoglycerol  (cytosol)
   Genes: pldB [b3825]

47. Phosphatidylserine syntase (n-C16:0) (PSSA160), EC 2.7.8.8
   CDP-1,2-dihexadecanoylglycerol + L-Serine => CMP + H+ + Phosphatidylserine (dihexadecanoyl, n-C16:0)  (cytosol)
   Genes: pssA [b2585]

48. Phosphatidylserine decarboxylase (n-C16:0) (PSD160), EC 4.1.1.65
   H+ + Phosphatidylserine (dihexadecanoyl, n-C16:0) => CO2 + Phosphatidylethanolamine (dihexadecanoyl, n-C16:0)  (cytosol)
   Genes: psd [b4160]

49. Glycerol-3-phosphate acyltransferase (C16:1) (G3PAT161), EC 2.3.1.15
   Glycerol 3-phosphate + Cis-hexadec-9-enoyl-[acyl-carrier protein] (n-C16:1) => 1-hexadec-9-enoyl-sn-glycerol 3-phosphate + Acyl carrier protein  (cytosol)
   Genes: plsB [b4041]

50. 1-hexadec-7-enoyl-sn-glycerol 3-phosphate O-acyltransferase (n-C16:1) (AGPAT161), EC 2.3.1.51
   1-hexadec-9-enoyl-sn-glycerol 3-phosphate + Cis-hexadec-9-enoyl-[acyl-carrier protein] (n-C16:1) => Acyl carrier protein + 1,2-dihexadec-9-enoyl-sn-glycerol 3-phosphate  (cytosol)
   Genes: plsC [b3018]

51. CDP-diacylglycerol synthetase (n-C16:1) (DASYN161), EC 2.7.7.41
   CTP + H+ + 1,2-dihexadec-9-enoyl-sn-glycerol 3-phosphate => CDP-1,2-dihexadec-9-enoylglycerol + Diphosphate  (cytosol)
   Genes: cdsA [b0175]

52. CDP-Diacylglycerol pyrophostatase (n-C16:1) (CDAPPA161), EC 3.6.1.26
   CDP-1,2-dihexadec-9-enoylglycerol + H2O => CMP + 2 H+ + 1,2-dihexadec-9-enoyl-sn-glycerol 3-phosphate  (cytosol)
   Genes: cdh [b3918]

53. Phosphatidate phosphatase (n-C16:1) (PAPA161)
   H2O + 1,2-dihexadec-9-enoyl-sn-glycerol 3-phosphate => 1,2-Diacyl-sn-glycerol (dihexadec-9-enoyl, n-C16:1) + Phosphate  (cytosol)
   Genes: pgpB [b1278]

54. Diacylglycerol kinase (n-C16:1) (DAGK161)
   1,2-Diacyl-sn-glycerol (dihexadec-9-enoyl, n-C16:1) + ATP => ADP + H+ + 1,2-dihexadec-9-enoyl-sn-glycerol 3-phosphate  (cytosol)
   Genes: dgkA [b4042]

55. Phosphatidylglycerol synthase (n-C16:1) (PGSA161), EC 2.7.8.5
   CDP-1,2-dihexadec-9-enoylglycerol + Glycerol 3-phosphate => CMP + H+ + Phosphatidylglycerophosphate (dihexadec-9-enoyl, n-C16:1)  (cytosol)
   Genes: pgsA [b1912]

56. Phosphatidylglycerol phosphate phosphatase (n-C16:1) (PGPP161), EC 3.1.3.27
   H2O + Phosphatidylglycerophosphate (dihexadec-9-enoyl, n-C16:1) => Phosphatidylglycerol (dihexadec-9-enoyl, n-C16:1) + Phosphate  (cytosol)
   Genes: pgpB [b1278] or pgpA [b0418]

57. Cyclopropane fatty acid synthase (Phosphatidylglycerol, n-C16:0) (CFAS160G), EC 2.1.1.79
   2 S-Adenosyl-L-methionine + Phosphatidylglycerol (dihexadec-9-enoyl, n-C16:1) => 2 S-Adenosyl-L-homocysteine + Cyclopropane phosphatidylglycerol (dihexadec-9,10-cyclo-anoyl, n-C16:0 cyclo) + 2 H+  (cytosol)
   Genes: cfa [b1661]

58. Lysophospholipase L2 (acyltransferase, 2-acyl-glycerophosphoethanolamine, n-C16:1) (LPLIPAL2ATE161)
   2-Acyl-sn-glycero-3-phosphoethanolamine (n-C16:1) + Phosphatidylglycerol (dihexadec-9-enoyl, n-C16:1) => Acyl phosphatidylglycerol (n-C16:1) + Sn-Glycero-3-phosphoethanolamine  (cytosol)
   Genes: pldB [b3825]

59. Lysophospholipase L2 (acyltransferase, 2-acyl-glycerophosphoglycerol, n-C16:1) (LPLIPAL2ATG161)
   2-Acyl-sn-glycero-3-phosphoglycerol (n-C16:1) + Phosphatidylglycerol (dihexadec-9-enoyl, n-C16:1) => Acyl phosphatidylglycerol (n-C16:1) + Glycerophosphoglycerol  (cytosol)
   Genes: pldB [b3825]

60. Phosphatidylserine syntase (n-C16:1) (PSSA161), EC 2.7.8.8
   CDP-1,2-dihexadec-9-enoylglycerol + L-Serine => CMP + H+ + Phosphatidylserine (dihexadec-9-enoyl, n-C16:1)  (cytosol)
   Genes: pssA [b2585]

61. Phosphatidylserine decarboxylase (n-C16:1) (PSD161), EC 4.1.1.65
   H+ + Phosphatidylserine (dihexadec-9-enoyl, n-C16:1) => CO2 + Phosphatidylethanolamine (dihexadec-9enoyl, n-C16:1)  (cytosol)
   Genes: psd [b4160]

62. Cyclopropane fatty acid synthase (Phosphatidylethanolamine, n-C16:0) (CFAS160E), EC 2.1.1.79
   2 S-Adenosyl-L-methionine + Phosphatidylethanolamine (dihexadec-9enoyl, n-C16:1) => 2 S-Adenosyl-L-homocysteine + Cyclopropane phosphatidylethanolamine (dihexadec-9,10-cyclo-anoyl, n-C16:0 cyclo) + 2 H+  (cytosol)
   Genes: cfa [b1661]

63. Glycerol-3-phosphate acyltransferase (C18:0) (G3PAT180), EC 2.3.1.15
   Glycerol 3-phosphate + Octadecanoyl-ACP (n-C18:0ACP) => 1-octadecanoyl-sn-glycerol 3-phosphate + Acyl carrier protein  (cytosol)
   Genes: plsB [b4041]

64. 1-octadecanoyl-sn-glycerol 3-phosphate O-acyltransferase (n-C18:0) (AGPAT180), EC 2.3.1.51
   1-octadecanoyl-sn-glycerol 3-phosphate + Octadecanoyl-ACP (n-C18:0ACP) => Acyl carrier protein + 1,2-dioctadecanoyl-sn-glycerol 3-phosphate  (cytosol)
   Genes: plsC [b3018]

65. CDP-diacylglycerol synthetase (n-C18:0) (DASYN180), EC 2.7.7.41
   CTP + H+ + 1,2-dioctadecanoyl-sn-glycerol 3-phosphate => CDP-1,2-dioctadecanoylglycerol + Diphosphate  (cytosol)
   Genes: cdsA [b0175]

66. CDP-Diacylglycerol pyrophostatase (n-C18:0) (CDAPPA180), EC 3.6.1.26
   CDP-1,2-dioctadecanoylglycerol + H2O => CMP + 2 H+ + 1,2-dioctadecanoyl-sn-glycerol 3-phosphate  (cytosol)
   Genes: cdh [b3918]

67. Phosphatidate phosphatase (n-C18:0) (PAPA180)
   H2O + 1,2-dioctadecanoyl-sn-glycerol 3-phosphate => 1,2-Diacyl-sn-glycerol (dioctadecanoyl, n-C18:0) + Phosphate  (cytosol)
   Genes: pgpB [b1278]

68. Diacylglycerol kinase (n-C18:0) (DAGK180)
   1,2-Diacyl-sn-glycerol (dioctadecanoyl, n-C18:0) + ATP => ADP + H+ + 1,2-dioctadecanoyl-sn-glycerol 3-phosphate  (cytosol)
   Genes: dgkA [b4042]

69. Phosphatidylglycerol synthase (n-C18:0) (PGSA180), EC 2.7.8.5
   CDP-1,2-dioctadecanoylglycerol + Glycerol 3-phosphate => CMP + H+ + Phosphatidylglycerophosphate (dioctadecanoyl, n-C18:0)  (cytosol)
   Genes: pgsA [b1912]

70. Phosphatidylglycerol phosphate phosphatase (n-C18:0) (PGPP180), EC 3.1.3.27
   H2O + Phosphatidylglycerophosphate (dioctadecanoyl, n-C18:0) => Phosphatidylglycerol (dioctadecanoyl, n-C18:0) + Phosphate  (cytosol)
   Genes: pgpB [b1278] or pgpA [b0418]

71. Lysophospholipase L2 (acyltransferase, 2-acyl-glycerophosphoethanolamine, n-C18:0) (LPLIPAL2ATE180)
   2-Acyl-sn-glycero-3-phosphoethanolamine (n-C18:0) + Phosphatidylglycerol (dioctadecanoyl, n-C18:0) => Acyl phosphatidylglycerol (n-C18:0) + Sn-Glycero-3-phosphoethanolamine  (cytosol)
   Genes: pldB [b3825]

72. Lysophospholipase L2 (acyltransferase, 2-acyl-glycerophosphoglycerol, n-C18:0) (LPLIPAL2ATG180)
   2-Acyl-sn-glycero-3-phosphoglycerol (n-C18:0) + Phosphatidylglycerol (dioctadecanoyl, n-C18:0) => Acyl phosphatidylglycerol (n-C18:0) + Glycerophosphoglycerol  (cytosol)
   Genes: pldB [b3825]

73. Phosphatidylserine syntase (n-C18:0) (PSSA180), EC 2.7.8.8
   CDP-1,2-dioctadecanoylglycerol + L-Serine => CMP + H+ + Phosphatidylserine (dioctadecanoyl, n-C18:0)  (cytosol)
   Genes: pssA [b2585]

74. Phosphatidylserine decarboxylase (n-C18:0) (PSD180), EC 4.1.1.65
   H+ + Phosphatidylserine (dioctadecanoyl, n-C18:0) => CO2 + Phosphatidylethanolamine (dioctadecanoyl, n-C18:0)  (cytosol)
   Genes: psd [b4160]

75. Glycerol-3-phosphate acyltransferase (C18:1) (G3PAT181), EC 2.3.1.15
   Glycerol 3-phosphate + Cis-octadec-11-enoyl-[acyl-carrier protein] (n-C18:1) => 1-octadec-11-enoyl-sn-glycerol 3-phosphate + Acyl carrier protein  (cytosol)
   Genes: plsB [b4041]

76. 1-octadec-7-enoyl-sn-glycerol 3-phosphate O-acyltransferase (n-C18:1) (AGPAT181), EC 2.3.1.51
   1-octadec-11-enoyl-sn-glycerol 3-phosphate + Cis-octadec-11-enoyl-[acyl-carrier protein] (n-C18:1) => Acyl carrier protein + 1,2-dioctadec-11-enoyl-sn-glycerol 3-phosphate  (cytosol)
   Genes: plsC [b3018]

77. CDP-diacylglycerol synthetase (n-C18:1) (DASYN181), EC 2.7.7.41
   CTP + H+ + 1,2-dioctadec-11-enoyl-sn-glycerol 3-phosphate => CDP-1,2-dioctadec-11-enoylglycerol + Diphosphate  (cytosol)
   Genes: cdsA [b0175]

78. CDP-Diacylglycerol pyrophostatase (n-C18:1) (CDAPPA181), EC 3.6.1.26
   CDP-1,2-dioctadec-11-enoylglycerol + H2O => CMP + 2 H+ + 1,2-dioctadec-11-enoyl-sn-glycerol 3-phosphate  (cytosol)
   Genes: cdh [b3918]

79. Phosphatidate phosphatase (n-C18:1) (PAPA181)
   H2O + 1,2-dioctadec-11-enoyl-sn-glycerol 3-phosphate => 1,2-Diacyl-sn-glycerol (dioctadec-11-enoyl, n-C18:1) + Phosphate  (cytosol)
   Genes: pgpB [b1278]

80. Diacylglycerol kinase (n-C18:1) (DAGK181)
   1,2-Diacyl-sn-glycerol (dioctadec-11-enoyl, n-C18:1) + ATP => ADP + H+ + 1,2-dioctadec-11-enoyl-sn-glycerol 3-phosphate  (cytosol)
   Genes: dgkA [b4042]

81. Phosphatidylglycerol synthase (n-C18:1) (PGSA181), EC 2.7.8.5
   CDP-1,2-dioctadec-11-enoylglycerol + Glycerol 3-phosphate => CMP + H+ + Phosphatidylglycerophosphate (dioctadec-11-enoyl, n-C18:1)  (cytosol)
   Genes: pgsA [b1912]

82. Phosphatidylglycerol phosphate phosphatase (n-C18:1) (PGPP181), EC 3.1.3.27
   H2O + Phosphatidylglycerophosphate (dioctadec-11-enoyl, n-C18:1) => Phosphatidylglycerol (dioctadec-11-enoyl, n-C18:1) + Phosphate  (cytosol)
   Genes: pgpB [b1278] or pgpA [b0418]

83. Cyclopropane fatty acid synthase (Phosphatidylglycerol, n-C18:0) (CFAS180G), EC 2.1.1.79
   2 S-Adenosyl-L-methionine + Phosphatidylglycerol (dioctadec-11-enoyl, n-C18:1) => 2 S-Adenosyl-L-homocysteine + Cyclopropane phosphatidylglycerol (dioctadec-11,12-cyclo-anoyl, n-C18:0 cyclo) + 2 H+  (cytosol)
   Genes: cfa [b1661]

84. Lysophospholipase L2 (acyltransferase, 2-acyl-glycerophosphoethanolamine, n-C18:1) (LPLIPAL2ATE181)
   2-Acyl-sn-glycero-3-phosphoethanolamine (n-C18:1) + Phosphatidylglycerol (dioctadec-11-enoyl, n-C18:1) => Acyl phosphatidylglycerol (n-C18:1) + Sn-Glycero-3-phosphoethanolamine  (cytosol)
   Genes: pldB [b3825]

85. Lysophospholipase L2 (acyltransferase, 2-acyl-glycerophosphoglycerol, n-C18:1) (LPLIPAL2ATG181)
   2-Acyl-sn-glycero-3-phosphoglycerol (n-C18:1) + Phosphatidylglycerol (dioctadec-11-enoyl, n-C18:1) => Acyl phosphatidylglycerol (n-C18:1) + Glycerophosphoglycerol  (cytosol)
   Genes: pldB [b3825]

86. Phosphatidylserine syntase (n-C18:1) (PSSA181), EC 2.7.8.8
   CDP-1,2-dioctadec-11-enoylglycerol + L-Serine => CMP + H+ + Phosphatidylserine (dioctadec-11-enoyl, n-C18:1)  (cytosol)
   Genes: pssA [b2585]

87. Phosphatidylserine decarboxylase (n-C18:1) (PSD181), EC 4.1.1.65
   H+ + Phosphatidylserine (dioctadec-11-enoyl, n-C18:1) => CO2 + Phosphatidylethanolamine (dioctadec-11-enoyl, n-C18:1)  (cytosol)
   Genes: psd [b4160]

88. Cyclopropane fatty acid synthase (Phosphatidylethanolamine, n-C18:0) (CFAS180E), EC 2.1.1.79
   2 S-Adenosyl-L-methionine + Phosphatidylethanolamine (dioctadec-11-enoyl, n-C18:1) => 2 S-Adenosyl-L-homocysteine + Cyclopropane phosphatidylethanolamine (dioctadec-11,12-cyclo-anoyl, n-C18:0 cyclo) + 2 H+  (cytosol)
   Genes: cfa [b1661]

89. Phosphatidylserine syntase (n-C14:0) (PSSA140)
   CDP-1,2-ditetradecanoylglycerol + L-Serine => CMP + H+ + Phosphatidylserine (ditetradecanoyl, n-C14:0)  (cytosol)
   Genes: pssA [b2585]

90. Phosphatidylserine decarboxylase (n-C14:0) (PSD140)
   H+ + Phosphatidylserine (ditetradecanoyl, n-C14:0) => CO2 + Phosphatidylethanolamine (ditetradecanoyl, n-C14:0)  (cytosol)
   Genes: psd [b4160]

91. Lysophospholipase L2 (acyltransferase, 2-acyl-glycerophosphoglycerol, n-C12:0) (LPLIPAL2ATG120)
   2-Acyl-sn-glycero-3-phosphoglycerol (n-C12:0) + Phosphatidylglycerol (didodecanoyl, n-C12:0) => Acyl phosphatidylglycerol (n-C12:0) + Glycerophosphoglycerol  (cytosol)
   Genes: pldB [b3825]

92. Phosphatidylserine syntase (n-C12:0) (PSSA120), EC 2.7.8.8
   CDP-1,2-didodecanoylglycerol + L-Serine => CMP + H+ + Phosphatidylserine (didodecanoyl, n-C12:0)  (cytosol)
   Genes: pssA [b2585]

93. Phosphatidylserine decarboxylase (n-C12:0) (PSD120), EC 4.1.1.65
   H+ + Phosphatidylserine (didodecanoyl, n-C12:0) => CO2 + Phosphatidylethanolamine (didodecanoyl, n-C12:0)  (cytosol)
   Genes: psd [b4160]

94. Glycerophosphodiester phosphodiesterase (Glycerophosphocholine) (GPDDA1pp), EC 3.1.4.2, 3.1.4.46
   Sn-Glycero-3-phosphocholine + H2O => Choline + Glycerol 3-phosphate + H+  (periplasm)
   Genes: glpQ [b2239]

95. Glycerophosphodiester phosphodiesterase (Glycerophosphoserine) (GPDDA3), EC 3.1.4.46
   Glycerophosphoserine + H2O => Glycerol 3-phosphate + H+ + L-Serine  (cytosol)
   Genes: ugpQ [b3449]

96. Glycerophosphodiester phosphodiesterase (Glycerophosphoserine) (GPDDA3pp), EC 3.1.4.46
   Glycerophosphoserine + H2O => Glycerol 3-phosphate + H+ + L-Serine  (periplasm)
   Genes: glpQ [b2239]

97. Glycerophosphodiester phosphodiesterase (Glycerophosphoinositol) (GPDDA5), EC 3.1.4.44
   Sn-Glycero-3-phospho-1-inositol + H2O => Glycerol 3-phosphate + H+ + Myo-Inositol  (cytosol)
   Genes: ugpQ [b3449]

98. Glycerophosphodiester phosphodiesterase (Glycerophosphoinositol) (GPDDA5pp), EC 3.1.4.44
   Sn-Glycero-3-phospho-1-inositol + H2O => Glycerol 3-phosphate + H+ + Myo-Inositol  (periplasm)
   Genes: glpQ [b2239]

99. Lysophospholipase L2 (2-acylglycerophosphotidate, n-C12:0) (LPLIPAL2A120), EC 3.1.1.5
   2-dodecanoyl-sn-glycerol 3-phosphate + H2O => Dodecanoate (n-C12:0) + Glycerol 3-phosphate + 2 H+  (cytosol)
   Genes: pldB [b3825]

100. 2-acyl-glycerophospho-ethanolamine acyltransferase (n-C12:0) (2AGPEAT120)
   2-Acyl-sn-glycero-3-phosphoethanolamine (n-C12:0) + ATP + Dodecanoate (n-C12:0) => AMP + Phosphatidylethanolamine (didodecanoyl, n-C12:0) + Diphosphate  (cytosol)
   Genes: aas [b2836]

101. 2-acyl-glycerophospho-glycerol acyltransferase (n-C12:0) (2AGPGAT120)
   2-Acyl-sn-glycero-3-phosphoglycerol (n-C12:0) + ATP + Dodecanoate (n-C12:0) => AMP + Phosphatidylglycerol (didodecanoyl, n-C12:0) + Diphosphate  (cytosol)
   Genes: aas [b2836]

102. Lysophospholipase L2 (2-acylglycerophosphotidate, n-C14:0) (LPLIPAL2A140), EC 3.1.1.5
   2-tetradecanoyl-sn-glycerol 3-phosphate + H2O => Glycerol 3-phosphate + 2 H+ + Tetradecanoate (n-C14:0)  (cytosol)
   Genes: pldB [b3825]

103. 2-acyl-glycerophospho-ethanolamine acyltransferase (n-C14:0) (2AGPEAT140)
   2-Acyl-sn-glycero-3-phosphoethanolamine (n-C14:0) + ATP + Tetradecanoate (n-C14:0) => AMP + Phosphatidylethanolamine (ditetradecanoyl, n-C14:0) + Diphosphate  (cytosol)
   Genes: aas [b2836]

104. 2-acyl-glycerophospho-glycerol acyltransferase (n-C14:0) (2AGPGAT140)
   2-Acyl-sn-glycero-3-phosphoglycerol (n-C14:0) + ATP + Tetradecanoate (n-C14:0) => AMP + Phosphatidylglycerol (ditetradecanoyl, n-C14:0) + Diphosphate  (cytosol)
   Genes: aas [b2836]

105. Lysophospholipase L2 (2-acylglycerophosphotidate, n-C14:1) (LPLIPAL2A141), EC 3.1.1.5
   2-tetradec-7-enoyl-sn-glycerol 3-phosphate + H2O => Glycerol 3-phosphate + 2 H+ + Tetradecenoate (n-C14:1)  (cytosol)
   Genes: pldB [b3825]

106. 2-acyl-glycerophospho-ethanolamine acyltransferase (n-C14:1) (2AGPEAT141)
   2-Acyl-sn-glycero-3-phosphoethanolamine (n-C14:1) + ATP + Tetradecenoate (n-C14:1) => AMP + Phosphatidylethanolamine (ditetradec-7-enoyl, n-C14:1) + Diphosphate  (cytosol)
   Genes: aas [b2836]

107. 2-acyl-glycerophospho-glycerol acyltransferase (n-C14:1) (2AGPGAT141)
   2-Acyl-sn-glycero-3-phosphoglycerol (n-C14:1) + ATP + Tetradecenoate (n-C14:1) => AMP + Phosphatidylglycerol (ditetradec-7-enoyl, n-C14:1) + Diphosphate  (cytosol)
   Genes: aas [b2836]

108. Lysophospholipase L2 (2-acylglycerophosphotidate, n-C16:0) (LPLIPAL2A160), EC 3.1.1.5
   2-hexadecanoyl-sn-glycerol 3-phosphate + H2O => Glycerol 3-phosphate + 2 H+ + Hexadecanoate (n-C16:0)  (cytosol)
   Genes: pldB [b3825]

109. 2-acyl-glycerophospho-ethanolamine acyltransferase (n-C16:0) (2AGPEAT160), EC 2.3.1.40
   2-Acyl-sn-glycero-3-phosphoethanolamine (n-C16:0) + ATP + Hexadecanoate (n-C16:0) => AMP + Phosphatidylethanolamine (dihexadecanoyl, n-C16:0) + Diphosphate  (cytosol)
   Genes: aas [b2836]

110. 2-acyl-glycerophospho-glycerol acyltransferase (n-C16:0) (2AGPGAT160)
   2-Acyl-sn-glycero-3-phosphoglycerol (n-C16:0) + ATP + Hexadecanoate (n-C16:0) => AMP + Phosphatidylglycerol (dihexadecanoyl, n-C16:0) + Diphosphate  (cytosol)
   Genes: aas [b2836]

111. Lysophospholipase L2 (2-acylglycerophosphotidate, n-C16:1) (LPLIPAL2A161)
   2-hexadec-9-enoyl-sn-glycerol 3-phosphate + H2O => Glycerol 3-phosphate + 2 H+ + Hexadecenoate (n-C16:1)  (cytosol)
   Genes: pldB [b3825]

112. 2-acyl-glycerophospho-ethanolamine acyltransferase (n-C16:1) (2AGPEAT161)
   2-Acyl-sn-glycero-3-phosphoethanolamine (n-C16:1) + ATP + Hexadecenoate (n-C16:1) => AMP + Phosphatidylethanolamine (dihexadec-9enoyl, n-C16:1) + Diphosphate  (cytosol)
   Genes: aas [b2836]

113. 2-acyl-glycerophospho-glycerol acyltransferase (n-C16:1) (2AGPGAT161)
   2-Acyl-sn-glycero-3-phosphoglycerol (n-C16:1) + ATP + Hexadecenoate (n-C16:1) => AMP + Phosphatidylglycerol (dihexadec-9-enoyl, n-C16:1) + Diphosphate  (cytosol)
   Genes: aas [b2836]

114. Lysophospholipase L2 (2-acylglycerophosphotidate, n-C18:0) (LPLIPAL2A180), EC 3.1.1.5
   2-octadecanoyl-sn-glycerol 3-phosphate + H2O => Glycerol 3-phosphate + 2 H+ + Octadecanoate (n-C18:0)  (cytosol)
   Genes: pldB [b3825]

115. 2-acyl-glycerophospho-ethanolamine acyltransferase (n-C18:0) (2AGPEAT180), EC 2.3.1.40
   2-Acyl-sn-glycero-3-phosphoethanolamine (n-C18:0) + ATP + Octadecanoate (n-C18:0) => AMP + Phosphatidylethanolamine (dioctadecanoyl, n-C18:0) + Diphosphate  (cytosol)
   Genes: aas [b2836]